Metabolic pathways - Acinetobacter baumannii BJAB0715 (part 4 of 8)
KEGG pathway abab01100
Organism: Acinetobacter baumannii BJAB0715 (Prokaryotes > Bacteria > other Gammaproteobacteria > Acinetobacter)
Projected from a reference pathway through KEGG orthologs, so not all of it need apply to this organism.

Cysteine biosynthesis, serine => cysteine (module M00021, complete in this genome)
1. L-Serine <=> O-Acetyl-L-serine. L-Serine + Acetyl-CoA <=> O-Acetyl-L-serine + CoA (R00586, EC 2.3.1.30). Catalysed by serine O-acetyltransferase: BJAB0715_01630, BJAB0715_01683.
2. O-Acetyl-L-serine + Hydrogen sulfide <=> L-Cysteine. O-Acetyl-L-serine + Hydrogen sulfide <=> L-Cysteine + Acetate (R00897, EC 2.5.1.47). Catalysed by cysteine synthase: BJAB0715_00223.

Glutathione biosynthesis, glutamate => glutathione (module M00118, complete in this genome)
1. L-Glutamate <=> gamma-L-Glutamyl-L-cysteine. ATP + L-Glutamate + L-Cysteine <=> ADP + Orthophosphate + gamma-L-Glutamyl-L-cysteine (R00894, EC 6.3.2.2). Catalysed by glutamate---cysteine ligase: BJAB0715_03757.
2. gamma-L-Glutamyl-L-cysteine <=> Glutathione. ATP + gamma-L-Glutamyl-L-cysteine + Glycine <=> ADP + Orthophosphate + Glutathione (R00497, EC 6.3.2.3). Catalysed by glutathione synthase: BJAB0715_03718.

Anthranilate degradation, anthranilate => catechol (module M00637, complete in this genome)
1. Anthranilate <=> Catechol. Anthranilate + Oxygen + NADH + H+ <=> Catechol + Ammonia + CO2 + NAD+ (R00823, EC 1.14.12.1). Catalysed by anthranilate 1,2-dioxygenase (deaminating, decarboxylating) large subunit: BJAB0715_01970; anthranilate 1,2-dioxygenase (deaminating, decarboxylating) small subunit: BJAB0715_01969; anthranilate 1,2-dioxygenase reductase component: BJAB0715_01968. Alternatively: Anthranilate + Oxygen + NADPH + H+ <=> Catechol + Ammonia + CO2 + NADP+ (R00825, EC 1.14.12.1). Catalysed by anthranilate 1,2-dioxygenase (deaminating, decarboxylating) large subunit: BJAB0715_01970; anthranilate 1,2-dioxygenase (deaminating, decarboxylating) small subunit: BJAB0715_01969; anthranilate 1,2-dioxygenase reductase component: BJAB0715_01968.

Phosphate acetyltransferase-acetate kinase pathway, acetyl-CoA => acetate (module M00579, complete in this genome)
1. Acetyl-CoA <=> Acetyl phosphate. Acetyl-CoA + Orthophosphate <=> CoA + Acetyl phosphate (R00230, EC 2.3.1.8). Catalysed by phosphate acetyltransferase: BJAB0715_00522.
2. Acetyl phosphate <=> Acetate. ATP + Acetate <=> ADP + Acetyl phosphate (R00315, EC 2.7.2.1). Catalysed by acetate kinase: BJAB0715_00523.

Proline degradation, proline => glutamate (module M00970, complete in this genome)
1. L-Proline <=> (S)-1-Pyrroline-5-carboxylate. L-Proline + Quinone <=> (S)-1-Pyrroline-5-carboxylate + Hydroquinone (R01253, EC 1.5.5.2). Catalysed by RHH-type transcriptional regulator, proline utilization regulon repressor / proline dehydrogenase / delta 1-pyrroline-5-carboxylate dehydrogenase: BJAB0715_01758.
2. (S)-1-Pyrroline-5-carboxylate <=> L-Glutamate 5-semialdehyde. L-Glutamate 5-semialdehyde <=> (S)-1-Pyrroline-5-carboxylate + H2O (R03314). Non-enzymatic.
3. L-Glutamate 5-semialdehyde <=> L-Glutamate. L-Glutamate 5-semialdehyde + NADP+ + H2O <=> L-Glutamate + NADPH + H+ (R13148, EC 1.2.1.88). Catalysed by RHH-type transcriptional regulator, proline utilization regulon repressor / proline dehydrogenase / delta 1-pyrroline-5-carboxylate dehydrogenase: BJAB0715_01758.

KDO2-lipid A biosynthesis, Raetz pathway, LpxL-LpxM type (module M00060, partly present)
1. UDP-N-acetyl-alpha-D-glucosamine <=> UDP-3-O-(3-hydroxytetradecanoyl)-N-acetylglucosamine. (3R)-3-Hydroxytetradecanoyl-[acyl-carrier protein] + UDP-N-acetyl-alpha-D-glucosamine <=> Acyl-carrier protein + UDP-3-O-(3-hydroxytetradecanoyl)-N-acetylglucosamine (R04567, EC 2.3.1.129). Catalysed by UDP-N-acetylglucosamine acyltransferase: BJAB0715_02235.
2. UDP-3-O-(3-hydroxytetradecanoyl)-N-acetylglucosamine <=> UDP-3-O-(3-hydroxytetradecanoyl)-D-glucosamine. UDP-3-O-(3-hydroxytetradecanoyl)-N-acetylglucosamine + H2O <=> UDP-3-O-(3-hydroxytetradecanoyl)-D-glucosamine + Acetate (R04587, EC 3.5.1.108). Catalysed by UDP-3-O-[3-hydroxymyristoyl] N-acetylglucosamine deacetylase: BJAB0715_03711.
3. UDP-3-O-(3-hydroxytetradecanoyl)-D-glucosamine <=> UDP-2,3-bis(3-hydroxytetradecanoyl)glucosamine. UDP-3-O-(3-hydroxytetradecanoyl)-D-glucosamine + (3R)-3-Hydroxytetradecanoyl-[acyl-carrier protein] <=> UDP-2,3-bis(3-hydroxytetradecanoyl)glucosamine + Acyl-carrier protein (R04550, EC 2.3.1.191). Catalysed by UDP-3-O-[3-hydroxymyristoyl] glucosamine N-acyltransferase: BJAB0715_02237.
4. UDP-2,3-bis(3-hydroxytetradecanoyl)glucosamine <=> Lipid X. UDP-2,3-bis(3-hydroxytetradecanoyl)glucosamine + H2O <=> UMP + Lipid X (R04549, EC 3.6.1.54). Catalysed by UDP-2,3-diacylglucosamine hydrolase: BJAB0715_02418.
5. UDP-2,3-bis(3-hydroxytetradecanoyl)glucosamine + Lipid X <=> Lipid A disaccharide. UDP-2,3-bis(3-hydroxytetradecanoyl)glucosamine + Lipid X <=> UDP + Lipid A disaccharide (R04606, EC 2.4.1.182). Catalysed by lipid-A-disaccharide synthase: BJAB0715_01882.
6. Lipid A disaccharide <=> 2,3,2'3'-Tetrakis(3-hydroxytetradecanoyl)-D-glucosaminyl-1,6-beta-D-glucosamine 1,4'-bisphosphate. ATP + Lipid A disaccharide <=> ADP + 2,3,2'3'-Tetrakis(3-hydroxytetradecanoyl)-D-glucosaminyl-1,6-beta-D-glucosamine 1,4'-bisphosphate (R04657, EC 2.7.1.130). Catalysed by tetraacyldisaccharide 4'-kinase: BJAB0715_01787.
7. 2,3,2'3'-Tetrakis(3-hydroxytetradecanoyl)-D-glucosaminyl-1,6-beta-D-glucosamine 1,4'-bisphosphate <=> 3-Deoxy-D-manno-octulosonyl-lipid IV(A). 2,3,2'3'-Tetrakis(3-hydroxytetradecanoyl)-D-glucosaminyl-1,6-beta-D-glucosamine 1,4'-bisphosphate + CMP-3-deoxy-D-manno-octulosonate <=> 3-Deoxy-D-manno-octulosonyl-lipid IV(A) + CMP (R04658, EC 2.4.99.12). Catalysed by 3-deoxy-D-manno-octulosonic-acid transferase: BJAB0715_03692.
8. 3-Deoxy-D-manno-octulosonyl-lipid IV(A) <=> KDO2-lipid IVA. 3-Deoxy-D-manno-octulosonyl-lipid IV(A) + CMP-3-deoxy-D-manno-octulosonate <=> KDO2-lipid IVA + CMP (R05074, EC 2.4.99.13). Catalysed by 3-deoxy-D-manno-octulosonic-acid transferase: BJAB0715_03692.
9. KDO2-lipid IVA <=> Lauroyl-KDO2-lipid IV(A). Dodecanoyl-[acyl-carrier protein] + KDO2-lipid IVA <=> Lauroyl-KDO2-lipid IV(A) + Acyl-carrier protein (R05146, EC 2.3.1.241). Catalysed by Kdo2-lipid IVA lauroyltransferase/acyltransferase: BJAB0715_00470, BJAB0715_01429, BJAB0715_02981.
10. Lauroyl-KDO2-lipid IV(A) <=> KDO2-lipid A. Reaction R05075. No gene is listed for this step.

Methionine biosynthesis, aspartate => homoserine => methionine (module M00017, partly present)
1. L-Aspartate <=> 4-Phospho-L-aspartate. Reaction R00480 (BJAB0715_01334), as in step 1 of module M00016.
2. 4-Phospho-L-aspartate <=> L-Aspartate 4-semialdehyde. Reaction R02291 (BJAB0715_00466), as in step 2 of module M00016.
3. L-Aspartate 4-semialdehyde <=> L-Homoserine. Reaction R01773 (BJAB0715_00287, BJAB0715_01930), as in step 3 of module M00018. Alternatively: Reaction R01775 (BJAB0715_00287, BJAB0715_01930), as in step 3 of module M00018.
4. L-Homoserine <=> O-Succinyl-L-homoserine. Succinyl-CoA + L-Homoserine <=> CoA + O-Succinyl-L-homoserine (R01777, EC 2.3.1.46). Catalysed by homoserine O-acetyltransferase/O-succinyltransferase: BJAB0715_00512.
5. O-Succinyl-L-homoserine <=> L-Cystathionine. Reaction R03260. No gene is listed for this step.
6. From the product of step 3: L-Homoserine <=> O-Phospho-L-homoserine. Reaction R01771 (BJAB0715_03175, BJAB0715_03598), as in step 4 of module M00018.
7. O-Phospho-L-homoserine <=> L-Cystathionine. Reaction R13363. No gene is listed for this step.
8. L-Cystathionine <=> L-Homocysteine. L-Cystathionine + H2O <=> L-Homocysteine + Ammonia + Pyruvate (R01286, EC 4.4.1.13). Catalysed by cysteine-S-conjugate beta-lyase: BJAB0715_03435.
9. L-Homocysteine <=> L-Methionine. 5-Methyltetrahydrofolate + L-Homocysteine <=> Tetrahydrofolate + L-Methionine (R00946, EC 2.1.1.13). Catalysed by 5-methyltetrahydrofolate--homocysteine methyltransferase: BJAB0715_01082. Alternatively: 5-Methyltetrahydropteroyltri-L-glutamate + L-Homocysteine <=> Tetrahydropteroyltri-L-glutamate + L-Methionine (R04405, EC 2.1.1.14). Catalysed by 5-methyltetrahydropteroyltriglutamate--homocysteine methyltransferase: BJAB0715_00723.

Reductive citrate cycle (Arnon-Buchanan cycle) (module M00173, partly present)
1. Acetyl-CoA <=> Pyruvate. Reaction R01196 or R10866. No gene is listed for this step.
2. Pyruvate <=> Phosphoenolpyruvate. ATP + Pyruvate + H2O <=> AMP + Phosphoenolpyruvate + Orthophosphate (R00199, EC 2.7.9.2). Catalysed by pyruvate, water dikinase: BJAB0715_02549.
3. Phosphoenolpyruvate <=> Oxaloacetate. Orthophosphate + Oxaloacetate <=> H2O + Phosphoenolpyruvate + CO2 (R00345, EC 4.1.1.31). Catalysed by phosphoenolpyruvate carboxylase: BJAB0715_03836.
4. Oxaloacetate <=> (S)-Malate. Reaction R00342 (BJAB0715_03375), as in step 10 of module M00009.
5. (S)-Malate <=> Fumarate. Reaction R01082 (BJAB0715_00521, BJAB0715_02262), as in step 9 of module M00009.
6. Fumarate <=> Succinate. Reaction R02164 (BJAB0715_03086, BJAB0715_03085, BJAB0715_03088, BJAB0715_03087), as in step 8 of module M00009.
7. Succinate <=> Succinyl-CoA. Reaction R00405 (BJAB0715_03079, BJAB0715_03080), as in step 7 of module M00009.
8. Succinyl-CoA <=> 2-Oxoglutarate. Reaction R01197. No gene is listed for this step.
9. 2-Oxoglutarate <=> Isocitrate. Reaction R00267 (BJAB0715_02867, BJAB0715_02870), as in step 3 of module M00009.
10. Isocitrate <=> cis-Aconitate. Reaction R01900 (BJAB0715_02438, BJAB0715_00601), as in step 2 of module M00009.
11. cis-Aconitate <=> Citrate. Reaction R01325 (BJAB0715_02438, BJAB0715_00601), as in step 2 of module M00009.
12. Citrate <=> (3S)-Citryl-CoA. Reaction R01322. No gene is listed for this step.
13. (3S)-Citryl-CoA <=> Oxaloacetate + Acetyl-CoA. Reaction R00354. No gene is listed for this step.

Phenylacetate degradation, phenylaxetate => acetyl-CoA/succinyl-CoA (module M00878, partly present)
1. Phenylacetic acid <=> Phenylacetyl-CoA. ATP + Phenylacetic acid + CoA <=> AMP + Diphosphate + Phenylacetyl-CoA (R02539, EC 6.2.1.30). Catalysed by phenylacetate-CoA ligase: BJAB0715_01528.
2. Phenylacetyl-CoA <=> 2-(1,2-Epoxy-1,2-dihydrophenyl)acetyl-CoA. Phenylacetyl-CoA + Oxygen + NADPH + H+ <=> 2-(1,2-Epoxy-1,2-dihydrophenyl)acetyl-CoA + H2O + NADP+ (R09838, EC 1.14.13.149). Catalysed by ring-1,2-phenylacetyl-CoA epoxidase subunit PaaA: BJAB0715_01519; ring-1,2-phenylacetyl-CoA epoxidase subunit PaaB: BJAB0715_01520; ring-1,2-phenylacetyl-CoA epoxidase subunit PaaC: BJAB0715_01521; ring-1,2-phenylacetyl-CoA epoxidase subunit PaaD: BJAB0715_01522; ring-1,2-phenylacetyl-CoA epoxidase subunit PaaE: BJAB0715_01523.
3. 2-(1,2-Epoxy-1,2-dihydrophenyl)acetyl-CoA <=> 2-Oxepin-2(3H)-ylideneacetyl-CoA (R09837, EC 5.3.3.18). Catalysed by 2-(1,2-epoxy-1,2-dihydrophenyl)acetyl-CoA isomerase: BJAB0715_01525.
4. 2-Oxepin-2(3H)-ylideneacetyl-CoA <=> 3-Oxo-5,6-dehydrosuberyl-CoA semialdehyde. 2-Oxepin-2(3H)-ylideneacetyl-CoA + H2O <=> 3-Oxo-5,6-dehydrosuberyl-CoA semialdehyde (R09836, EC 3.3.2.12). Catalysed by oxepin-CoA hydrolase / 3-oxo-5,6-dehydrosuberyl-CoA semialdehyde dehydrogenase: BJAB0715_01518.
5. 3-Oxo-5,6-dehydrosuberyl-CoA semialdehyde <=> 3-Oxo-5,6-dehydrosuberyl-CoA. 3-Oxo-5,6-dehydrosuberyl-CoA semialdehyde + NADP+ + H2O <=> 3-Oxo-5,6-dehydrosuberyl-CoA + NADPH + H+ (R09820, EC 1.2.1.91). Catalysed by oxepin-CoA hydrolase / 3-oxo-5,6-dehydrosuberyl-CoA semialdehyde dehydrogenase: BJAB0715_01518.
6. 3-Oxo-5,6-dehydrosuberyl-CoA <=> 5-Carboxy-2-pentenoyl-CoA. 3-Oxo-5,6-dehydrosuberyl-CoA + CoA <=> 5-Carboxy-2-pentenoyl-CoA + Acetyl-CoA (R09839, EC 2.3.1.223). Catalysed by 2-(1,2-epoxy-1,2-dihydrophenyl)acetyl-CoA isomerase: BJAB0715_01525.
7. 5-Carboxy-2-pentenoyl-CoA <=> (3S)-3-Hydroxyadipyl-CoA. 5-Carboxy-2-pentenoyl-CoA + H2O <=> (3S)-3-Hydroxyadipyl-CoA (R06942, EC 4.2.1.17). Catalysed by enoyl-CoA hydratase: BJAB0715_00154, BJAB0715_01524, BJAB0715_01576; 3-hydroxyacyl-CoA dehydrogenase / enoyl-CoA hydratase / 3-hydroxybutyryl-CoA epimerase: BJAB0715_03253; 3-hydroxyacyl-CoA dehydrogenase / enoyl-CoA hydratase / 3-hydroxybutyryl-CoA epimerase / enoyl-CoA isomerase: BJAB0715_00348.
8. (3S)-3-Hydroxyadipyl-CoA <=> 3-Oxoadipyl-CoA. (3S)-3-Hydroxyadipyl-CoA + NAD+ <=> 3-Oxoadipyl-CoA + NADH + H+ (R06941, EC 1.1.1.157, 1.1.1.35). Catalysed by 3-hydroxybutyryl-CoA dehydrogenase: BJAB0715_01526, BJAB0715_01574; 3-hydroxyacyl-CoA dehydrogenase / enoyl-CoA hydratase / 3-hydroxybutyryl-CoA epimerase: BJAB0715_03253; 3-hydroxyacyl-CoA dehydrogenase / enoyl-CoA hydratase / 3-hydroxybutyryl-CoA epimerase / enoyl-CoA isomerase: BJAB0715_00348.
9. 3-Oxoadipyl-CoA <=> Succinyl-CoA. Succinyl-CoA + Acetyl-CoA <=> CoA + 3-Oxoadipyl-CoA (R00829, EC 2.3.1.16). Catalysed by acetyl-CoA acyltransferase: BJAB0715_00347.

Riboflavin biosynthesis, plants and bacteria, GTP => riboflavin/FMN/FAD (module M00125, partly present)
1. GTP <=> 2,5-Diamino-6-(5-phospho-D-ribosylamino)pyrimidin-4(3H)-one. GTP + 4 H2O <=> Formate + 2,5-Diamino-6-(5-phospho-D-ribosylamino)pyrimidin-4(3H)-one + 2 Orthophosphate (R00425, EC 3.5.4.25). Catalysed by GTP cyclohydrolase II: BJAB0715_03461; 3,4-dihydroxy 2-butanone 4-phosphate synthase / GTP cyclohydrolase II: BJAB0715_03776.
2. 2,5-Diamino-6-(5-phospho-D-ribosylamino)pyrimidin-4(3H)-one <=> 5-Amino-6-(5'-phosphoribosylamino)uracil. 2,5-Diamino-6-(5-phospho-D-ribosylamino)pyrimidin-4(3H)-one + H2O <=> 5-Amino-6-(5'-phosphoribosylamino)uracil + Ammonia (R03459, EC 3.5.4.26). Catalysed by diaminohydroxyphosphoribosylaminopyrimidine deaminase / 5-amino-6-(5-phosphoribosylamino)uracil reductase: BJAB0715_00271.
3. 5-Amino-6-(5'-phosphoribosylamino)uracil <=> 5-Amino-6-(5'-phospho-D-ribitylamino)uracil. 5-Amino-6-(5'-phospho-D-ribitylamino)uracil + NADP+ <=> 5-Amino-6-(5'-phosphoribosylamino)uracil + NADPH + H+ (R03458, EC 1.1.1.193). Catalysed by diaminohydroxyphosphoribosylaminopyrimidine deaminase / 5-amino-6-(5-phosphoribosylamino)uracil reductase: BJAB0715_00271.
4. 5-Amino-6-(5'-phospho-D-ribitylamino)uracil <=> 5-Amino-6-(1-D-ribitylamino)uracil. Reaction R07280. No gene is listed for this step.
5. New starting compound: D-Ribulose 5-phosphate <=> L-3,4-Dihydroxybutan-2-one 4-phosphate. D-Ribulose 5-phosphate <=> L-3,4-Dihydroxybutan-2-one 4-phosphate + Formate (R07281, EC 4.1.99.12). Catalysed by 3,4-dihydroxy 2-butanone 4-phosphate synthase: BJAB0715_00815; 3,4-dihydroxy 2-butanone 4-phosphate synthase / GTP cyclohydrolase II: BJAB0715_03776.
6. 5-Amino-6-(1-D-ribitylamino)uracil + L-3,4-Dihydroxybutan-2-one 4-phosphate <=> 6,7-Dimethyl-8-(D-ribityl)lumazine. 5-Amino-6-(1-D-ribitylamino)uracil + L-3,4-Dihydroxybutan-2-one 4-phosphate <=> 6,7-Dimethyl-8-(D-ribityl)lumazine + 2 H2O + Orthophosphate (R04457, EC 2.5.1.78). Catalysed by 6,7-dimethyl-8-ribityllumazine synthase: BJAB0715_03777.
7. 6,7-Dimethyl-8-(D-ribityl)lumazine <=> Riboflavin. 2 6,7-Dimethyl-8-(D-ribityl)lumazine <=> Riboflavin + 5-Amino-6-(1-D-ribitylamino)uracil (R00066, EC 2.5.1.9). Catalysed by riboflavin synthase: BJAB0715_00273.
8. Riboflavin <=> FMN. ATP + Riboflavin <=> ADP + FMN (R00549, EC 2.7.1.26). Catalysed by riboflavin kinase / FMN adenylyltransferase: BJAB0715_00060.
9. FMN <=> FAD. ATP + FMN <=> Diphosphate + FAD (R00161, EC 2.7.7.2). Catalysed by riboflavin kinase / FMN adenylyltransferase: BJAB0715_00060.

Pentose phosphate pathway (Pentose phosphate cycle) (module M00004, partly present)
1. beta-D-Glucose 6-phosphate <=> D-Glucono-1,5-lactone 6-phosphate. Reaction R02736 or R10907. No gene is listed for this step.
2. D-Glucono-1,5-lactone 6-phosphate <=> 6-Phospho-D-gluconate. D-Glucono-1,5-lactone 6-phosphate + H2O <=> 6-Phospho-D-gluconate (R02035, EC 3.1.1.31). Catalysed by 6-phosphogluconolactonase: BJAB0715_02301.
3. 6-Phospho-D-gluconate <=> D-Ribulose 5-phosphate. Reaction R01528 or R10221. No gene is listed for this step.
4. D-Ribulose 5-phosphate <=> D-Xylulose 5-phosphate. Reaction R01529 (BJAB0715_00694), as in step 4 of module M00007.
5. From the product of step 3: D-Ribulose 5-phosphate <=> D-Ribose 5-phosphate. Reaction R01056 (BJAB0715_02175), as in step 5 of module M00007.
6. D-Ribose 5-phosphate + D-Xylulose 5-phosphate <=> Sedoheptulose 7-phosphate + D-Glyceraldehyde 3-phosphate. Reaction R01641 (BJAB0715_01750), as in step 3 of module M00007.
7. Sedoheptulose 7-phosphate + D-Glyceraldehyde 3-phosphate <=> D-Erythrose 4-phosphate + D-Fructose 6-phosphate. Reaction R08575 (BJAB0715_02316), as in step 2 of module M00007.
8. D-Erythrose 4-phosphate + D-Xylulose 5-phosphate <=> D-Fructose 6-phosphate + D-Glyceraldehyde 3-phosphate. Reaction R01067 (BJAB0715_01750), as in step 1 of module M00007.
9. D-Fructose 6-phosphate <=> alpha-D-Glucose 6-phosphate. alpha-D-Glucose 6-phosphate <=> D-Fructose 6-phosphate (R13199, EC 5.3.1.9). Catalysed by glucose-6-phosphate isomerase: BJAB0715_00113.
10. alpha-D-Glucose 6-phosphate <=> beta-D-Glucose 6-phosphate (R02739, EC 5.3.1.9). Catalysed by glucose-6-phosphate isomerase: BJAB0715_00113.

Ubiquinone biosynthesis, prokaryotes, chorismate (+ polyprenyl-PP) => ubiquinol (module M00117, partly present)
1. Chorismate <=> 4-Hydroxybenzoate. 4-Hydroxybenzoate + Pyruvate <=> Chorismate (R01302, EC 4.1.3.40). Catalysed by chorismate lyase: BJAB0715_02755.
2. 4-Hydroxybenzoate + all-trans-Polyprenyl diphosphate <=> 4-Hydroxy-3-polyprenylbenzoate. all-trans-Polyprenyl diphosphate + 4-Hydroxybenzoate <=> 4-Hydroxy-3-polyprenylbenzoate + Diphosphate (R05000, EC 2.5.1.39). Catalysed by 4-hydroxybenzoate polyprenyltransferase: BJAB0715_02754.
3. 4-Hydroxy-3-polyprenylbenzoate <=> 2-Polyprenylphenol. Reaction R04985. No gene is listed for this step.
4. 2-Polyprenylphenol <=> 2-Polyprenyl-6-hydroxyphenol. 2-Polyprenylphenol + NADPH + H+ + Oxygen <=> 2-Polyprenyl-6-hydroxyphenol + NADP+ + H2O (R08768, EC 1.14.13.240). Catalysed by 2-polyprenylphenol 6-hydroxylase: BJAB0715_01225.
5. 2-Polyprenyl-6-hydroxyphenol <=> 2-Polyprenyl-6-methoxyphenol. 2-Polyprenyl-6-hydroxyphenol + S-Adenosyl-L-methionine <=> 2-Polyprenyl-6-methoxyphenol + S-Adenosyl-L-homocysteine (R08769, EC 2.1.1.222). Catalysed by 2-polyprenyl-6-hydroxyphenyl methylase / 3-demethylubiquinone-9 3-methyltransferase: BJAB0715_00074.
6. 2-Polyprenyl-6-methoxyphenol <=> 2-Methoxy-6-all-trans-polyprenyl-1,4-benzoquinol. 2-Polyprenyl-6-methoxyphenol + Oxygen <=> 2-Methoxy-6-all-trans-polyprenyl-1,4-benzoquinol + H2O (R12658, EC 1.14.13.-). Catalysed by 2-octaprenyl-6-methoxyphenol hydroxylase: BJAB0715_01224.
7. 2-Methoxy-6-all-trans-polyprenyl-1,4-benzoquinol <=> 5-Methoxy-2-methyl-3-(all-trans-polyprenyl)benzene-1,4-diol. S-Adenosyl-L-methionine + 2-Methoxy-6-all-trans-polyprenyl-1,4-benzoquinol <=> S-Adenosyl-L-homocysteine + 5-Methoxy-2-methyl-3-(all-trans-polyprenyl)benzene-1,4-diol (R09737, EC 2.1.1.201). Catalysed by demethylmenaquinone methyltransferase / 2-methoxy-6-polyprenyl-1,4-benzoquinol methylase: BJAB0715_00389.
8. 5-Methoxy-2-methyl-3-(all-trans-polyprenyl)benzene-1,4-diol <=> 3-Demethylubiquinol. 5-Methoxy-2-methyl-3-(all-trans-polyprenyl)benzene-1,4-diol + Reduced acceptor + Oxygen <=> 3-Demethylubiquinol + Acceptor + H2O (R12067, EC 1.14.99.60). Catalysed by 3-demethoxyubiquinol 3-hydroxylase: BJAB0715_02517.
9. 3-Demethylubiquinol <=> Ubiquinol. S-Adenosyl-L-methionine + 3-Demethylubiquinol <=> S-Adenosyl-L-homocysteine + Ubiquinol (R12657, EC 2.1.1.64). Catalysed by 2-polyprenyl-6-hydroxyphenyl methylase / 3-demethylubiquinone-9 3-methyltransferase: BJAB0715_00074.

C5 isoprenoid biosynthesis, non-mevalonate pathway (module M00096, partly present)
1. D-Glyceraldehyde 3-phosphate + Pyruvate <=> 1-Deoxy-D-xylulose 5-phosphate. Pyruvate + D-Glyceraldehyde 3-phosphate <=> 1-Deoxy-D-xylulose 5-phosphate + CO2 (R05636, EC 2.2.1.7). Catalysed by 1-deoxy-D-xylulose-5-phosphate synthase: BJAB0715_03460.
2. 1-Deoxy-D-xylulose 5-phosphate <=> 2-C-Methyl-D-erythritol 4-phosphate. 2-C-Methyl-D-erythritol 4-phosphate + NADP+ <=> 1-Deoxy-D-xylulose 5-phosphate + NADPH + H+ (R05688, EC 1.1.1.267). Catalysed by 1-deoxy-D-xylulose-5-phosphate reductoisomerase: BJAB0715_02241.
3. 2-C-Methyl-D-erythritol 4-phosphate <=> 4-(Cytidine 5'-diphospho)-2-C-methyl-D-erythritol. 2-C-Methyl-D-erythritol 4-phosphate + CTP <=> 4-(Cytidine 5'-diphospho)-2-C-methyl-D-erythritol + Diphosphate (R05633, EC 2.7.7.60). Catalysed by 2-C-methyl-D-erythritol 4-phosphate cytidylyltransferase: BJAB0715_02150.
4. 4-(Cytidine 5'-diphospho)-2-C-methyl-D-erythritol <=> 2-Phospho-4-(cytidine 5'-diphospho)-2-C-methyl-D-erythritol. 4-(Cytidine 5'-diphospho)-2-C-methyl-D-erythritol + ATP <=> 2-Phospho-4-(cytidine 5'-diphospho)-2-C-methyl-D-erythritol + ADP (R05634, EC 2.7.1.148). Catalysed by 4-diphosphocytidyl-2-C-methyl-D-erythritol kinase: BJAB0715_00823.
5. 2-Phospho-4-(cytidine 5'-diphospho)-2-C-methyl-D-erythritol <=> 2-C-Methyl-D-erythritol 2,4-cyclodiphosphate. 2-Phospho-4-(cytidine 5'-diphospho)-2-C-methyl-D-erythritol <=> 2-C-Methyl-D-erythritol 2,4-cyclodiphosphate + CMP (R05637, EC 4.6.1.12). Catalysed by 2-C-methyl-D-erythritol 2,4-cyclodiphosphate synthase: BJAB0715_02256.
6. 2-C-Methyl-D-erythritol 2,4-cyclodiphosphate <=> 1-Hydroxy-2-methyl-2-butenyl 4-diphosphate. 2-C-Methyl-D-erythritol 2,4-cyclodiphosphate + 2 Reduced ferredoxin <=> 1-Hydroxy-2-methyl-2-butenyl 4-diphosphate + H2O + 2 Oxidized ferredoxin (R08689, EC 1.17.7.1). Catalysed by (E)-4-hydroxy-3-methylbut-2-enyl-diphosphate synthase: BJAB0715_00542. Alternatively: 1-Hydroxy-2-methyl-2-butenyl 4-diphosphate + H2O + Oxidized flavodoxin <=> 2-C-Methyl-D-erythritol 2,4-cyclodiphosphate + Reduced flavodoxin (R10859, EC 1.17.7.3). Catalysed by (E)-4-hydroxy-3-methylbut-2-enyl-diphosphate synthase: BJAB0715_00542.
7. 1-Hydroxy-2-methyl-2-butenyl 4-diphosphate <=> Isopentenyl diphosphate. 1-Hydroxy-2-methyl-2-butenyl 4-diphosphate + 2 Reduced ferredoxin + 2 H+ <=> Isopentenyl diphosphate + 2 Oxidized ferredoxin + H2O (R05884, EC 1.17.7.4). Catalysed by 4-hydroxy-3-methylbut-2-en-1-yl diphosphate reductase: BJAB0715_03528.
8. Isopentenyl diphosphate <=> Dimethylallyl diphosphate. Reaction R01123. No gene is listed for this step.

Cobalamin biosynthesis, cobyrinate a,c-diamide => cobalamin (module M00122, partly present)
1. Cob(II)yrinate a,c diamide <=> Adenosyl cobyrinate a,c diamide. 2 ATP + 2 Cob(II)yrinate a,c diamide + [Reduced NADPH---hemoprotein reductase] <=> 2 Triphosphate + 2 Adenosyl cobyrinate a,c diamide + [Oxidized NADPH---hemoprotein reductase] (R12184, EC 2.5.1.17). Catalysed by cob(I)alamin adenosyltransferase: BJAB0715_03277.
2. Adenosyl cobyrinate a,c diamide <=> Adenosyl cobyrinate hexaamide. Reaction R05225. No gene is listed for this step.
3. Adenosyl cobyrinate hexaamide <=> Adenosyl cobinamide. Reaction R07302. No gene is listed for this step.
4. Adenosyl cobinamide <=> Adenosyl cobinamide phosphate. Adenosyl cobinamide + ATP <=> Adenosyl cobinamide phosphate + ADP (R05221, EC 2.7.1.156). Catalysed by adenosylcobinamide kinase / adenosylcobinamide-phosphate guanylyltransferase: BJAB0715_01871. Alternatively: Adenosyl cobinamide + GTP <=> Adenosyl cobinamide phosphate + GDP (R06558, EC 2.7.1.156). Catalysed by adenosylcobinamide kinase / adenosylcobinamide-phosphate guanylyltransferase: BJAB0715_01871.
5. Adenosyl cobinamide phosphate <=> Adenosine-GDP-cobinamide. Adenosyl cobinamide phosphate + GTP <=> Adenosine-GDP-cobinamide + Diphosphate (R05222, EC 2.7.7.62). Catalysed by adenosylcobinamide kinase / adenosylcobinamide-phosphate guanylyltransferase: BJAB0715_01871.
6. New starting compound: Dimethylbenzimidazole <=> N1-(5-Phospho-alpha-D-ribosyl)-5,6-dimethylbenzimidazole. Nicotinate D-ribonucleotide + Dimethylbenzimidazole <=> Nicotinate + N1-(5-Phospho-alpha-D-ribosyl)-5,6-dimethylbenzimidazole + H+ (R04148, EC 2.4.2.21). Catalysed by nicotinate-nucleotide--dimethylbenzimidazole phosphoribosyltransferase: BJAB0715_01872.
7. N1-(5-Phospho-alpha-D-ribosyl)-5,6-dimethylbenzimidazole <=> alpha-Ribazole. N1-(5-Phospho-alpha-D-ribosyl)-5,6-dimethylbenzimidazole + H2O <=> alpha-Ribazole + Orthophosphate (R04594, EC 3.1.3.73). Catalysed by alpha-ribazole phosphatase: BJAB0715_01873.
8. Adenosine-GDP-cobinamide + alpha-Ribazole <=> Cobamide coenzyme. Cobamide coenzyme + GMP <=> Adenosine-GDP-cobinamide + alpha-Ribazole (R05223, EC 2.7.8.26). Catalysed by adenosylcobinamide-GDP ribazoletransferase: BJAB0715_01875.

De novo pyrimidine biosynthesis, glutamine (+ PRPP) => UMP (module M00051, partly present)
1. L-Glutamine <=> Carbamoyl phosphate. 2 ATP + L-Glutamine + HCO3- + H2O <=> 2 ADP + Orthophosphate + L-Glutamate + Carbamoyl phosphate (R00575, EC 6.3.5.5). Catalysed by carbamoyl-phosphate synthase large subunit: BJAB0715_03063; carbamoyl-phosphate synthase small subunit: BJAB0715_03062.
2. Carbamoyl phosphate <=> N-Carbamoyl-L-aspartate. Carbamoyl phosphate + L-Aspartate <=> Orthophosphate + N-Carbamoyl-L-aspartate (R01397, EC 2.1.3.2). Catalysed by aspartate carbamoyltransferase catalytic subunit: BJAB0715_01352.
3. N-Carbamoyl-L-aspartate <=> (S)-Dihydroorotate. (S)-Dihydroorotate + H2O <=> N-Carbamoyl-L-aspartate (R01993, EC 3.5.2.3). Catalysed by dihydroorotase: BJAB0715_01249, BJAB0715_01353.
4. (S)-Dihydroorotate <=> Orotate. (S)-Dihydroorotate + Quinone <=> Orotate + Hydroquinone (R01868, EC 1.3.5.2). Catalysed by dihydroorotate dehydrogenase: BJAB0715_02650.
5. Orotate + 5-Phospho-alpha-D-ribose 1-diphosphate <=> Orotidine 5'-phosphate. Orotidine 5'-phosphate + Diphosphate <=> Orotate + 5-Phospho-alpha-D-ribose 1-diphosphate (R01870, EC 2.4.2.10). Catalysed by orotate phosphoribosyltransferase: BJAB0715_03722.
6. Orotidine 5'-phosphate <=> UMP. Orotidine 5'-phosphate <=> UMP + CO2 (R00965, EC 4.1.1.23). Catalysed by orotidine-5'-phosphate decarboxylase: BJAB0715_01806.

Leucine degradation, leucine => acetoacetate + acetyl-CoA (module M00036, partly present)
1. L-Leucine <=> 4-Methyl-2-oxopentanoate. L-Leucine + 2-Oxoglutarate <=> 4-Methyl-2-oxopentanoate + L-Glutamate (R01090, EC 2.6.1.42). Catalysed by branched-chain amino acid aminotransferase: BJAB0715_03307.
2. 4-Methyl-2-oxopentanoate + Enzyme N6-(lipoyl)lysine => [Dihydrolipoyllysine-residue (2-methylpropanoyl)transferase] S-(3-methylbutanoyl)dihydrolipoyllysine. Reaction R07601 then R07602. No gene is listed for this step.
3. [Dihydrolipoyllysine-residue (2-methylpropanoyl)transferase] S-(3-methylbutanoyl)dihydrolipoyllysine <=> 3-Methylbutanoyl-CoA + Enzyme N6-(dihydrolipoyl)lysine. Reaction R04097. No gene is listed for this step.
4. Enzyme N6-(dihydrolipoyl)lysine <=> Enzyme N6-(lipoyl)lysine. Reaction R07618 (BJAB0715_01922, BJAB0715_03081, BJAB0715_03335), as in step 6 of module M00009.
5. From the product of step 3: 3-Methylbutanoyl-CoA <=> 3-Methylcrotonyl-CoA. 3-Methylbutanoyl-CoA + FAD <=> 3-Methylcrotonyl-CoA + FADH2 (R04095, EC 1.3.8.4, 1.3.8.7). Catalysed by acyl-CoA dehydrogenase: BJAB0715_01298, BJAB0715_01850, BJAB0715_02129, BJAB0715_03364; isovaleryl-CoA dehydrogenase: BJAB0715_01592.
6. 3-Methylcrotonyl-CoA <=> 3-Methylglutaconyl-CoA. ATP + 3-Methylcrotonyl-CoA + HCO3- <=> ADP + Orthophosphate + 3-Methylglutaconyl-CoA (R04138, EC 6.4.1.4). Catalysed by 3-methylcrotonyl-CoA carboxylase alpha subunit: BJAB0715_01589; 3-methylcrotonyl-CoA carboxylase beta subunit: BJAB0715_01591.
7. 3-Methylglutaconyl-CoA <=> (S)-3-Hydroxy-3-methylglutaryl-CoA. (S)-3-Hydroxy-3-methylglutaryl-CoA <=> 3-Methylglutaconyl-CoA + H2O (R02085, EC 4.2.1.18). Catalysed by methylglutaconyl-CoA hydratase: BJAB0715_01590.
8. (S)-3-Hydroxy-3-methylglutaryl-CoA <=> Acetoacetate. (S)-3-Hydroxy-3-methylglutaryl-CoA <=> Acetyl-CoA + Acetoacetate (R01360, EC 4.1.3.4). Catalysed by hydroxymethylglutaryl-CoA lyase: BJAB0715_01548, BJAB0715_01588.

NAD biosynthesis, aspartate => quinolinate => NAD (module M00115, partly present)
1. L-Aspartate <=> Iminoaspartate. L-Aspartate + Oxygen <=> Iminoaspartate + Hydrogen peroxide (R00481, EC 1.4.3.16). Catalysed by L-aspartate oxidase: BJAB0715_02931. Alternatively: L-Aspartate + NAD+ <=> Iminoaspartate + NADH + H+ (R07410, EC 1.4.1.21). Catalysed by aspartate dehydrogenase: BJAB0715_01069. Alternatively: L-Aspartate + NADP+ <=> Iminoaspartate + NADPH + H+ (R07407, EC 1.4.1.21). Catalysed by aspartate dehydrogenase: BJAB0715_01069.
2. Iminoaspartate <=> Quinolinate. Quinolinate + 2 H2O + Orthophosphate <=> Iminoaspartate + Glycerone phosphate (R04292, EC 2.5.1.72). Catalysed by quinolinate synthase: BJAB0715_00703.
3. Quinolinate <=> Nicotinate D-ribonucleotide. Nicotinate D-ribonucleotide + Diphosphate + CO2 <=> Quinolinate + 5-Phospho-alpha-D-ribose 1-diphosphate (R03348, EC 2.4.2.19). Catalysed by nicotinate-nucleotide pyrophosphorylase (carboxylating): BJAB0715_00084.
4. Nicotinate D-ribonucleotide <=> Deamino-NAD+. Reaction R03005. No gene is listed for this step.
5. Deamino-NAD+ <=> NAD+. ATP + Deamino-NAD+ + L-Glutamine + H2O <=> AMP + Diphosphate + NAD+ + L-Glutamate (R00257, EC 6.3.5.1). Catalysed by NAD+ synthase (glutamine-hydrolysing): BJAB0715_00846.

Pyridoxal phosphate biosynthesis, erythrose-4P => pyridoxal-P (module M00124, partly present)
1. D-Erythrose 4-phosphate <=> 4-Phospho-D-erythronate. Reaction R01825. No gene is listed for this step.
2. 4-Phospho-D-erythronate <=> 2-Oxo-3-hydroxy-4-phosphobutanoate. 4-Phospho-D-erythronate + NAD+ <=> 2-Oxo-3-hydroxy-4-phosphobutanoate + NADH + H+ (R04210, EC 1.1.1.290). Catalysed by erythronate-4-phosphate dehydrogenase: BJAB0715_03013.
3. 2-Oxo-3-hydroxy-4-phosphobutanoate <=> O-Phospho-4-hydroxy-L-threonine. O-Phospho-4-hydroxy-L-threonine + 2-Oxoglutarate <=> 2-Oxo-3-hydroxy-4-phosphobutanoate + L-Glutamate (R05085, EC 2.6.1.52). Catalysed by phosphoserine aminotransferase: BJAB0715_02989.
4. O-Phospho-4-hydroxy-L-threonine <=> 2-Amino-3-oxo-4-phosphonooxybutyrate. O-Phospho-4-hydroxy-L-threonine + NAD+ <=> 2-Amino-3-oxo-4-phosphonooxybutyrate + NADH + H+ (R05681, EC 1.1.1.262). Catalysed by 4-hydroxythreonine-4-phosphate dehydrogenase: BJAB0715_03350.
5. 2-Amino-3-oxo-4-phosphonooxybutyrate <=> 3-Amino-2-oxopropyl phosphate. 2-Amino-3-oxo-4-phosphonooxybutyrate <=> 3-Amino-2-oxopropyl phosphate + CO2 (R07406, EC 1.1.1.262). Catalysed by 4-hydroxythreonine-4-phosphate dehydrogenase: BJAB0715_03350.
